Shigella flexneri 2a str. 2457T (cnapy-org/metabolic-pathway-maps): Glycine and Serine Metabolism
Organism: Shigella flexneri 2a str. 2457T
14 reactions and 14 genes.

- Nicotinamide adenine dinucleotide phosphate + D-Serine <=> 2-Aminomalonate semialdehyde + H+ + Nicotinamide adenine dinucleotide phosphate - reduced in the cytosol. D-serine dehydrogenase, encoded by ydfG [S1681].
- Nicotinamide adenine dinucleotide phosphate + L-Serine <=> 2-Aminomalonate semialdehyde + H+ + Nicotinamide adenine dinucleotide phosphate - reduced in the cytosol. L-serine dehydrogenase (EC 1.1.1.276), encoded by ydfG [S1681].
- ATP + (R)-Glycerate => D-Glycerate 2-phosphate + ADP + H+ in the cytosol. Glycerate kinase (EC 2.7.1.165, 2.7.1.31), encoded by yhaD [S3376].
- N-Methyltryptophan + H2O + O2 => Formaldehyde + Hydrogen peroxide + L-Tryptophan in the cytosol. N-methyltryptophan oxidase (EC 1.5.3.2), encoded by solA [S1143].
- 3-Phospho-D-glycerate + Nicotinamide adenine dinucleotide => 3-Phosphohydroxypyruvate + H+ + Nicotinamide adenine dinucleotide - reduced in the cytosol. Phosphoglycerate dehydrogenase (EC 1.1.1.95), encoded by serA [S3098].
- 3-Phosphohydroxypyruvate + L-Glutamate => 2-Oxoglutarate + O-Phospho-L-serine in the cytosol. Phosphoserine transaminase (EC 2.6.1.52), encoded by serC [S0966].
- H2O + O-Phospho-L-serine => Phosphate + L-Serine in the cytosol. Phosphoserine phosphatase (L-serine) (EC 3.1.3.3), encoded by serB [S4691].
- L-Serine + 5,6,7,8-Tetrahydrofolate <=> Glycine + H2O + 5,10-Methylenetetrahydrofolate in the cytosol. Glycine hydroxymethyltransferase, reversible (EC 2.1.2.1), encoded by glyA [S2770].
- Acetyl-CoA + Glycine <=> L-2-Amino-3-oxobutanoate + Coenzyme A in the cytosol. Glycine C-acetyltransferase (EC 2.3.1.29, 2.3.1.37), encoded by kbl [S4110].
- L-Serine => Ammonium + Pyruvate in the cytosol. L-serine deaminase (EC 4.3.1.15, 4.3.1.17, 4.3.1.19), encoded by sdaA [S1529] or S3363 or sdaA [S1529] or tnaA [S4017].
- H2O + O-Phospho-L-serine => Phosphate + L-Serine in the periplasm. Phospho-L-serine phosphatase (periplasmic) (EC 3.1.3.3), encoded by aphA [S3580].
- H2O + O2 + Sarcosine => Formaldehyde + Glycine + Hydrogen peroxide in the cytosol. Sarcosine oxidase (EC 1.5.3.1), encoded by solA [S1143].
- D-Serine => Ammonium + Pyruvate in the cytosol. D-serine deaminase (EC 4.3.1.18), encoded by dsdA [S2570].
- Nicotinamide adenine dinucleotide + L-Threonine => L-2-Amino-3-oxobutanoate + H+ + Nicotinamide adenine dinucleotide - reduced in the cytosol. L-threonine dehydrogenase (EC 1.1.1.103), encoded by tdh [S4111].